A KEGG organism pathway
Organism: Lactococcus lactis subsp. cremoris UC509.9 (Prokaryotes > Bacteria > Bacilli > Lactococcus) (part 1 of 2)
Genes are placed on KEGG's reference pathway by orthology. The organism may not use every step.

[Reaction sequence 1]
Step 1: GTP <=> 2,5-Diamino-6-(5-phospho-D-ribosylamino)pyrimidin-4(3H)-one. GTP + 4 H2O <=> Formate + 2,5-Diamino-6-(5-phospho-D-ribosylamino)pyrimidin-4(3H)-one + 2 Orthophosphate (R00425, EC 3.5.4.25). Catalysed by 3,4-dihydroxy 2-butanone 4-phosphate synthase / GTP cyclohydrolase II: ribA (uc509_1043).
Step 2: 2,5-Diamino-6-(5-phospho-D-ribosylamino)pyrimidin-4(3H)-one <=> 5-Amino-6-(5'-phosphoribosylamino)uracil. 2,5-Diamino-6-(5-phospho-D-ribosylamino)pyrimidin-4(3H)-one + H2O <=> 5-Amino-6-(5'-phosphoribosylamino)uracil + Ammonia (R03459, EC 3.5.4.26). Catalysed by diaminohydroxyphosphoribosylaminopyrimidine deaminase / 5-amino-6-(5-phosphoribosylamino)uracil reductase: ribD (uc509_1041).
Step 3: 5-Amino-6-(5'-phosphoribosylamino)uracil <=> 5-Amino-6-(5'-phospho-D-ribitylamino)uracil. 5-Amino-6-(5'-phospho-D-ribitylamino)uracil + NADP+ <=> 5-Amino-6-(5'-phosphoribosylamino)uracil + NADPH + H+ (R03458, EC 1.1.1.193). Catalysed by diaminohydroxyphosphoribosylaminopyrimidine deaminase / 5-amino-6-(5-phosphoribosylamino)uracil reductase: ribD.
Step 4: 5-Amino-6-(5'-phospho-D-ribitylamino)uracil <=> 5-Amino-6-(1-D-ribitylamino)uracil. 5-Amino-6-(5'-phospho-D-ribitylamino)uracil + H2O <=> 5-Amino-6-(1-D-ribitylamino)uracil + Orthophosphate (R07280, EC 3.1.3.104). Catalysed by 5-amino-6-(5-phospho-D-ribitylamino)uracil phosphatase: uc509_1679.
Step 5: New starting compound: D-Ribulose 5-phosphate <=> L-3,4-Dihydroxybutan-2-one 4-phosphate. D-Ribulose 5-phosphate <=> L-3,4-Dihydroxybutan-2-one 4-phosphate + Formate (R07281, EC 4.1.99.12). Catalysed by 3,4-dihydroxy 2-butanone 4-phosphate synthase / GTP cyclohydrolase II: ribA.
Step 6: 5-Amino-6-(1-D-ribitylamino)uracil + L-3,4-Dihydroxybutan-2-one 4-phosphate <=> 6,7-Dimethyl-8-(D-ribityl)lumazine. 5-Amino-6-(1-D-ribitylamino)uracil + L-3,4-Dihydroxybutan-2-one 4-phosphate <=> 6,7-Dimethyl-8-(D-ribityl)lumazine + 2 H2O + Orthophosphate (R04457, EC 2.5.1.78). Catalysed by 6,7-dimethyl-8-ribityllumazine synthase: ribH (uc509_1044).
Step 7: 6,7-Dimethyl-8-(D-ribityl)lumazine <=> Riboflavin. 2 6,7-Dimethyl-8-(D-ribityl)lumazine <=> Riboflavin + 5-Amino-6-(1-D-ribitylamino)uracil (R00066, EC 2.5.1.9). Catalysed by riboflavin synthase: ribB (uc509_1042).
Step 8: Riboflavin <=> FMN. ATP + Riboflavin <=> ADP + FMN (R00549, EC 2.7.1.26). Catalysed by riboflavin kinase / FMN adenylyltransferase: ribC (uc509_1138).
Step 9: FMN <=> FAD. ATP + FMN <=> Diphosphate + FAD (R00161, EC 2.7.7.2). Catalysed by riboflavin kinase / FMN adenylyltransferase: ribC.

[Reaction sequence 2]
Step 1: Chorismate <=> Isochorismate (R01717, EC 5.4.4.2). Catalysed by menaquinone-specific isochorismate synthase: menF (uc509_0738).
Step 2: Isochorismate <=> 2-Succinyl-5-enolpyruvyl-6-hydroxy-3-cyclohexene-1-carboxylate. Isochorismate + 2-Oxoglutarate <=> 2-Succinyl-5-enolpyruvyl-6-hydroxy-3-cyclohexene-1-carboxylate + CO2 (R08165, EC 2.2.1.9). Catalysed by 2-succinyl-5-enolpyruvyl-6-hydroxy-3-cyclohexene-1-carboxylate synthase: menD (uc509_0737).
Step 3: 2-Succinyl-5-enolpyruvyl-6-hydroxy-3-cyclohexene-1-carboxylate <=> (1R,6R)-6-Hydroxy-2-succinylcyclohexa-2,4-diene-1-carboxylate. 2-Succinyl-5-enolpyruvyl-6-hydroxy-3-cyclohexene-1-carboxylate <=> (1R,6R)-6-Hydroxy-2-succinylcyclohexa-2,4-diene-1-carboxylate + Pyruvate (R08166, EC 4.2.99.20). Catalysed by 2-succinyl-6-hydroxy-2,4-cyclohexadiene-1-carboxylate synthase: menX (uc509_0736).
Step 4: (1R,6R)-6-Hydroxy-2-succinylcyclohexa-2,4-diene-1-carboxylate <=> 2-Succinylbenzoate. 2-Succinylbenzoate + H2O <=> (1R,6R)-6-Hydroxy-2-succinylcyclohexa-2,4-diene-1-carboxylate (R04031, EC 4.2.1.113). Catalysed by o-succinylbenzoate synthase: menC (uc509_0732).
Step 5: 2-Succinylbenzoate <=> 2-Succinylbenzoyl-CoA. ATP + 2-Succinylbenzoate + CoA <=> AMP + Diphosphate + 2-Succinylbenzoyl-CoA (R04030, EC 6.2.1.26). Catalysed by o-succinylbenzoate---CoA ligase: menE (uc509_0733).
Step 6: 2-Succinylbenzoyl-CoA <=> 1,4-Dihydroxy-2-naphthoyl-CoA. 2-Succinylbenzoyl-CoA <=> 1,4-Dihydroxy-2-naphthoyl-CoA + H2O (R07263, EC 4.1.3.36). Catalysed by naphthoate synthase: menB (uc509_0735).
Step 7: 1,4-Dihydroxy-2-naphthoyl-CoA <=> 1,4-Dihydroxy-2-naphthoate. 1,4-Dihydroxy-2-naphthoyl-CoA + H2O <=> 1,4-Dihydroxy-2-naphthoate + CoA (R07262, EC 3.1.2.28). Catalysed by 1,4-dihydroxy-2-naphthoyl-CoA hydrolase: uc509_0730.
Step 8: 1,4-Dihydroxy-2-naphthoate + all-trans-Polyprenyl diphosphate <=> Demethylmenaquinol. all-trans-Polyprenyl diphosphate + 1,4-Dihydroxy-2-naphthoate <=> Demethylmenaquinol + Diphosphate + CO2 (R10757, EC 2.5.1.74). Catalysed by 1,4-dihydroxy-2-naphthoate polyprenyltransferase: menA (uc509_0179).
Step 9: Demethylmenaquinol <=> Menaquinol. Demethylmenaquinol + S-Adenosyl-L-methionine <=> Menaquinol + S-Adenosyl-L-homocysteine (R09736, EC 2.1.1.163). Catalysed by demethylmenaquinone methyltransferase / 2-methoxy-6-polyprenyl-1,4-benzoquinol methylase: ubiE (uc509_1621).

[Reaction sequence 3]
Step 1: Chorismate <=> Anthranilate. Chorismate + Ammonia <=> Anthranilate + Pyruvate + H2O (R00985, EC 4.1.3.27). Catalysed by anthranilate synthase component I: trpE (uc509_1431); anthranilate synthase component II: trpG (uc509_1430). Alternatively: Chorismate + L-Glutamine <=> Anthranilate + Pyruvate + L-Glutamate (R00986, EC 4.1.3.27). Catalysed by anthranilate synthase component I: trpE; anthranilate synthase component II: trpG.
Step 2: Anthranilate <=> N-(5-Phospho-D-ribosyl)anthranilate. N-(5-Phospho-D-ribosyl)anthranilate + Diphosphate <=> Anthranilate + 5-Phospho-alpha-D-ribose 1-diphosphate (R01073, EC 2.4.2.18). Catalysed by anthranilate phosphoribosyltransferase: trpD (uc509_1429).
Step 3: N-(5-Phospho-D-ribosyl)anthranilate <=> 1-(2-Carboxyphenylamino)-1-deoxy-D-ribulose 5-phosphate (R03509, EC 5.3.1.24). Catalysed by phosphoribosylanthranilate isomerase: trpF (uc509_1425).
Step 4: 1-(2-Carboxyphenylamino)-1-deoxy-D-ribulose 5-phosphate <=> Indoleglycerol phosphate. 1-(2-Carboxyphenylamino)-1-deoxy-D-ribulose 5-phosphate <=> Indoleglycerol phosphate + CO2 + H2O (R03508, EC 4.1.1.48). Catalysed by indole-3-glycerol phosphate synthase: trpC (uc509_1426).
Step 5: Indoleglycerol phosphate <=> L-Tryptophan. L-Serine + Indoleglycerol phosphate <=> L-Tryptophan + D-Glyceraldehyde 3-phosphate + H2O (R02722, EC 4.2.1.20). Catalysed by tryptophan synthase alpha chain: trpA (uc509_1422); tryptophan synthase beta chain: trpB (uc509_1423).

[Reaction sequence 4]
Step 1: L-Aspartate <=> 4-Phospho-L-aspartate. ATP + L-Aspartate <=> ADP + 4-Phospho-L-aspartate (R00480, EC 2.7.2.4). Catalysed by aspartate kinase: thrA (uc509_0747).
Step 2: 4-Phospho-L-aspartate <=> L-Aspartate 4-semialdehyde. L-Aspartate 4-semialdehyde + Orthophosphate + NADP+ <=> 4-Phospho-L-aspartate + NADPH + H+ (R02291, EC 1.2.1.11). Catalysed by aspartate-semialdehyde dehydrogenase: asd (uc509_1568).
Step 3: L-Aspartate 4-semialdehyde <=> L-Homoserine. L-Homoserine + NAD+ <=> L-Aspartate 4-semialdehyde + NADH + H+ (R01773, EC 1.1.1.3). Catalysed by homoserine dehydrogenase: hom (uc509_1175). Alternatively: L-Homoserine + NADP+ <=> L-Aspartate 4-semialdehyde + NADPH + H+ (R01775, EC 1.1.1.3). Catalysed by homoserine dehydrogenase: hom.
Step 4: L-Homoserine <=> O-Phospho-L-homoserine. ATP + L-Homoserine <=> ADP + O-Phospho-L-homoserine (R01771, EC 2.7.1.39). Catalysed by homoserine kinase: thrB (uc509_1176).
Step 5: O-Phospho-L-homoserine <=> L-Threonine. O-Phospho-L-homoserine + H2O <=> L-Threonine + Orthophosphate (R01466, EC 4.2.3.1). Catalysed by threonine synthase: thrC (uc509_2084).

[Reaction sequence 5]
Step 1: D-Glucose 1-phosphate <=> dTDP-glucose. dTTP + D-Glucose 1-phosphate <=> Diphosphate + dTDP-glucose (R02328, EC 2.7.7.24). Catalysed by glucose-1-phosphate thymidylyltransferase: rmlA (uc509_0189).
Step 2: dTDP-glucose <=> dTDP-4-oxo-6-deoxy-D-glucose. dTDP-glucose <=> dTDP-4-oxo-6-deoxy-D-glucose + H2O (R06513, EC 4.2.1.46). Catalysed by dTDP-glucose 4,6-dehydratase: rmlB (uc509_0193).
Step 3: dTDP-4-oxo-6-deoxy-D-glucose <=> dTDP-4-dehydro-beta-L-rhamnose (R06514, EC 5.1.3.13). Catalysed by dTDP-4-dehydrorhamnose 3,5-epimerase: rmlC (uc509_0191).
Step 4: dTDP-4-dehydro-beta-L-rhamnose <=> dTDP-L-rhamnose. dTDP-L-rhamnose + NADP+ <=> dTDP-4-dehydro-beta-L-rhamnose + NADPH + H+ (R02777, EC 1.1.1.133). Catalysed by dTDP-4-dehydrorhamnose reductase: rmlD (uc509_0195).

[Reaction sequence 6]
Step 1: Dimethylallyl diphosphate + Isopentenyl diphosphate <=> Geranyl diphosphate. Dimethylallyl diphosphate + Isopentenyl diphosphate <=> Diphosphate + Geranyl diphosphate (R01658, EC 2.5.1.1). Catalysed by geranylgeranyl diphosphate synthase, type II: ispA (uc509_0889).
Step 2: Geranyl diphosphate + Isopentenyl diphosphate <=> trans,trans-Farnesyl diphosphate. Geranyl diphosphate + Isopentenyl diphosphate <=> Diphosphate + trans,trans-Farnesyl diphosphate (R02003, EC 2.5.1.10). Catalysed by geranylgeranyl diphosphate synthase, type II: ispA.
Step 3: trans,trans-Farnesyl diphosphate + Isopentenyl diphosphate <=> Geranylgeranyl diphosphate. trans,trans-Farnesyl diphosphate + Isopentenyl diphosphate <=> Diphosphate + Geranylgeranyl diphosphate (R02061, EC 2.5.1.29). Catalysed by geranylgeranyl diphosphate synthase, type II: ispA.

[Reaction sequence 7]
Step 1: L-Serine <=> O-Acetyl-L-serine. L-Serine + Acetyl-CoA <=> O-Acetyl-L-serine + CoA (R00586, EC 2.3.1.30). Catalysed by serine O-acetyltransferase: cysE (uc509_1811).
Step 2: O-Acetyl-L-serine + Hydrogen sulfide <=> L-Cysteine. O-Acetyl-L-serine + Hydrogen sulfide <=> L-Cysteine + Acetate (R00897, EC 2.5.1.47). Catalysed by cysteine synthase: uc509_0539, cysK (uc509_0795).

[Reaction sequence 8]
Step 1: 5-Phospho-alpha-D-ribose 1-diphosphate <=> 1-(5-Phospho-D-ribosyl)-ATP. 1-(5-Phospho-D-ribosyl)-ATP + Diphosphate <=> ATP + 5-Phospho-alpha-D-ribose 1-diphosphate (R01071, EC 2.4.2.17). Catalysed by ATP phosphoribosyltransferase regulatory subunit: hisZ (uc509_1214).
Step 2: 1-(5-Phospho-D-ribosyl)-ATP <=> Phosphoribosyl-AMP. 1-(5-Phospho-D-ribosyl)-ATP + H2O <=> Phosphoribosyl-AMP + Diphosphate (R04035, EC 3.6.1.31). Catalysed by phosphoribosyl-AMP cyclohydrolase / phosphoribosyl-ATP pyrophosphohydrolase: hisI (uc509_1223).
Step 3: Phosphoribosyl-AMP <=> 5-(5-Phospho-D-ribosylaminoformimino)-1-(5-phosphoribosyl)-imidazole-4-carboxamide. Phosphoribosyl-AMP + H2O <=> 5-(5-Phospho-D-ribosylaminoformimino)-1-(5-phosphoribosyl)-imidazole-4-carboxamide (R04037, EC 3.5.4.19). Catalysed by phosphoribosyl-AMP cyclohydrolase / phosphoribosyl-ATP pyrophosphohydrolase: hisI.
Step 4: 5-(5-Phospho-D-ribosylaminoformimino)-1-(5-phosphoribosyl)-imidazole-4-carboxamide <=> N-(5'-Phospho-D-1'-ribulosylformimino)-5-amino-1-(5''-phospho-D-ribosyl)-4-imidazolecarboxamide (R04640, EC 5.3.1.16). Catalysed by phosphoribosylformimino-5-aminoimidazole carboxamide ribotide isomerase: hisA (uc509_1221).
Step 5: N-(5'-Phospho-D-1'-ribulosylformimino)-5-amino-1-(5''-phospho-D-ribosyl)-4-imidazolecarboxamide <=> D-erythro-1-(Imidazol-4-yl)glycerol 3-phosphate. N-(5'-Phospho-D-1'-ribulosylformimino)-5-amino-1-(5''-phospho-D-ribosyl)-4-imidazolecarboxamide + L-Glutamine <=> D-erythro-1-(Imidazol-4-yl)glycerol 3-phosphate + 1-(5'-Phosphoribosyl)-5-amino-4-imidazolecarboxamide + L-Glutamate (R04558, EC 4.3.2.10). Catalysed by imidazole glycerol-phosphate synthase subunit HisF: hisF (uc509_1222); imidazole glycerol-phosphate synthase subunit HisH: hisH (uc509_1220).
Step 6: D-erythro-1-(Imidazol-4-yl)glycerol 3-phosphate <=> 3-(Imidazol-4-yl)-2-oxopropyl phosphate. D-erythro-1-(Imidazol-4-yl)glycerol 3-phosphate <=> 3-(Imidazol-4-yl)-2-oxopropyl phosphate + H2O (R03457, EC 4.2.1.19). Catalysed by imidazoleglycerol-phosphate dehydratase: hisB (uc509_1218).
Step 7: 3-(Imidazol-4-yl)-2-oxopropyl phosphate <=> L-Histidinol phosphate. L-Histidinol phosphate + 2-Oxoglutarate <=> 3-(Imidazol-4-yl)-2-oxopropyl phosphate + L-Glutamate (R03243, EC 2.6.1.9). Catalysed by histidinol-phosphate aminotransferase: hisC (uc509_1213).
Step 8: L-Histidinol phosphate <=> L-Histidinol. L-Histidinol phosphate + H2O <=> L-Histidinol + Orthophosphate (R03013, EC 3.1.3.15). Catalysed by histidinol-phosphatase (PHP family): hisK (uc509_1224).
Step 9: L-Histidinol <=> L-Histidinal. L-Histidinol + NAD+ <=> L-Histidinal + NADH + H+ (R03012, EC 1.1.1.23). Catalysed by histidinol dehydrogenase: hisD (uc509_1217).
Step 10: L-Histidinal <=> L-Histidine. L-Histidinal + H2O + NAD+ <=> L-Histidine + NADH + H+ (R01163, EC 1.1.1.23). Catalysed by histidinol dehydrogenase: hisD.

[Reaction sequence 9 (genes listed for only part of it)]
Step 1: Pyruvate <=> (S)-2-Acetolactate. (S)-2-Acetolactate + CO2 <=> 2 Pyruvate (R00226, EC 2.2.1.6). Catalysed by acetolactate synthase I/II/III large subunit: als (uc509_1203); acetolactate synthase I/III small subunit: ilvH (uc509_1241).
Step 2: (S)-2-Acetolactate <=> 3-Hydroxy-3-methyl-2-oxobutanoic acid (R05071, EC 1.1.1.86). Catalysed by ketol-acid reductoisomerase: ilvC (uc509_1242).
Step 3: 3-Hydroxy-3-methyl-2-oxobutanoic acid <=> (R)-2,3-Dihydroxy-3-methylbutanoate. (R)-2,3-Dihydroxy-3-methylbutanoate + NADP+ <=> 3-Hydroxy-3-methyl-2-oxobutanoic acid + NADPH + H+ (R04440, EC 1.1.1.86). Catalysed by ketol-acid reductoisomerase: ilvC.
Alternative to steps 2-3: (S)-2-Acetolactate => (R)-2,3-Dihydroxy-3-methylbutanoate. (R)-2,3-Dihydroxy-3-methylbutanoate + NADP+ <=> (S)-2-Acetolactate + NADPH + H+ (R04439, EC 1.1.1.86). Catalysed by ketol-acid reductoisomerase: ilvC.
Step 4: (R)-2,3-Dihydroxy-3-methylbutanoate <=> 3-Methyl-2-oxobutanoic acid. Reaction R04441. No gene is listed for this step.
Step 5: 3-Methyl-2-oxobutanoic acid <=> L-Valine. L-Valine + 2-Oxoglutarate <=> 3-Methyl-2-oxobutanoic acid + L-Glutamate (R01214, EC 2.6.1.42). Catalysed by branched-chain amino acid aminotransferase: bcaT (uc509_1303).
Step 6: New starting compound: 2-Oxobutanoate <=> (S)-2-Aceto-2-hydroxybutanoate. Pyruvate + 2-Oxobutanoate <=> (S)-2-Aceto-2-hydroxybutanoate + CO2 (R08648, EC 2.2.1.6). Catalysed by acetolactate synthase I/II/III large subunit: als; acetolactate synthase I/III small subunit: ilvH.
Step 7: (S)-2-Aceto-2-hydroxybutanoate <=> (R)-3-Hydroxy-3-methyl-2-oxopentanoate (R05069, EC 1.1.1.86). Catalysed by ketol-acid reductoisomerase: ilvC.
Step 8: (R)-3-Hydroxy-3-methyl-2-oxopentanoate <=> (R)-2,3-Dihydroxy-3-methylpentanoate. (R)-2,3-Dihydroxy-3-methylpentanoate + NADP+ <=> (R)-3-Hydroxy-3-methyl-2-oxopentanoate + NADPH + H+ (R05068, EC 1.1.1.86). Catalysed by ketol-acid reductoisomerase: ilvC.
Step 9: (R)-2,3-Dihydroxy-3-methylpentanoate <=> (S)-3-Methyl-2-oxopentanoic acid. Reaction R05070. No gene is listed for this step.
Step 10: (S)-3-Methyl-2-oxopentanoic acid <=> L-Isoleucine. L-Isoleucine + 2-Oxoglutarate <=> (S)-3-Methyl-2-oxopentanoic acid + L-Glutamate (R02199, EC 2.6.1.42). Catalysed by branched-chain amino acid aminotransferase: bcaT.

[Reaction sequence 10 (genes listed for only part of it)]
Step 1: L-Aspartate <=> 4-Phospho-L-aspartate. Reaction R00480 (thrA), as in step 1 of reaction sequence 4.
Step 2: 4-Phospho-L-aspartate <=> L-Aspartate 4-semialdehyde. Reaction R02291 (asd), as in step 2 of reaction sequence 4.
Step 3: L-Aspartate 4-semialdehyde <=> (2S,4S)-4-Hydroxy-2,3,4,5-tetrahydrodipicolinate. L-Aspartate 4-semialdehyde + Pyruvate <=> (2S,4S)-4-Hydroxy-2,3,4,5-tetrahydrodipicolinate + H2O (R10147, EC 4.3.3.7). Catalysed by 4-hydroxy-tetrahydrodipicolinate synthase: dapA (uc509_1566).
Step 4: (2S,4S)-4-Hydroxy-2,3,4,5-tetrahydrodipicolinate <=> 2,3,4,5-Tetrahydrodipicolinate. 2,3,4,5-Tetrahydrodipicolinate + NAD+ + H2O <=> (2S,4S)-4-Hydroxy-2,3,4,5-tetrahydrodipicolinate + NADH + H+ (R04198, EC 1.17.1.8). Catalysed by 4-hydroxy-tetrahydrodipicolinate reductase: dapB (uc509_1516). Alternatively: 2,3,4,5-Tetrahydrodipicolinate + NADP+ + H2O <=> (2S,4S)-4-Hydroxy-2,3,4,5-tetrahydrodipicolinate + NADPH + H+ (R04199, EC 1.17.1.8). Catalysed by 4-hydroxy-tetrahydrodipicolinate reductase: dapB.
Step 5: 2,3,4,5-Tetrahydrodipicolinate <=> LL-2,6-Diaminoheptanedioate. Reaction R07613. No gene is listed for this step.
Step 6: LL-2,6-Diaminoheptanedioate <=> meso-2,6-Diaminoheptanedioate. Reaction R02735. No gene is listed for this step.
Step 7: meso-2,6-Diaminoheptanedioate <=> L-Lysine. meso-2,6-Diaminoheptanedioate <=> L-Lysine + CO2 (R00451, EC 4.1.1.20). Catalysed by diaminopimelate decarboxylase: lysA (uc509_1298).

[Reaction sequence 11 (genes listed for only part of it)]
Step 1: Phosphoenolpyruvate + D-Erythrose 4-phosphate <=> 2-Dehydro-3-deoxy-D-arabino-heptonate 7-phosphate. Phosphoenolpyruvate + D-Erythrose 4-phosphate + H2O <=> 2-Dehydro-3-deoxy-D-arabino-heptonate 7-phosphate + Orthophosphate (R01826, EC 2.5.1.54). Catalysed by 3-deoxy-7-phosphoheptulonate synthase: aroF (uc509_0097).
Step 2: 2-Dehydro-3-deoxy-D-arabino-heptonate 7-phosphate <=> 3-Dehydroquinate. 2-Dehydro-3-deoxy-D-arabino-heptonate 7-phosphate <=> 3-Dehydroquinate + Orthophosphate (R03083, EC 4.2.3.4). Catalysed by 3-dehydroquinate synthase: aroB (uc509_1703).
Step 3: 3-Dehydroquinate <=> 3-Dehydroshikimate. 3-Dehydroquinate <=> 3-Dehydroshikimate + H2O (R03084, EC 4.2.1.10). Catalysed by 3-dehydroquinate dehydratase I: aroD (uc509_1593).
Step 4: 3-Dehydroshikimate <=> Shikimate. Reaction R02413. No gene is listed for this step.
Step 5: Shikimate <=> Shikimate 3-phosphate. ATP + Shikimate <=> ADP + Shikimate 3-phosphate (R02412, EC 2.7.1.71). Catalysed by shikimate kinase: aroK (uc509_1690).
Step 6: Shikimate 3-phosphate <=> 5-O-(1-Carboxyvinyl)-3-phosphoshikimate. Phosphoenolpyruvate + Shikimate 3-phosphate <=> Orthophosphate + 5-O-(1-Carboxyvinyl)-3-phosphoshikimate (R03460, EC 2.5.1.19). Catalysed by 3-phosphoshikimate 1-carboxyvinyltransferase: aroA (uc509_1691).
Step 7: 5-O-(1-Carboxyvinyl)-3-phosphoshikimate <=> Chorismate. 5-O-(1-Carboxyvinyl)-3-phosphoshikimate <=> Chorismate + Orthophosphate (R01714, EC 4.2.3.5). Catalysed by chorismate synthase: aroC (uc509_1699).

[Reaction sequence 12 (genes listed for only part of it)]
Step 1: Acetyl-CoA <=> Acetoacetyl-CoA. 2 Acetyl-CoA <=> CoA + Acetoacetyl-CoA (R00238, EC 2.3.1.9). Catalysed by acetyl-CoA C-acetyltransferase: thiL (uc509_1526).
Step 2: Acetoacetyl-CoA + Acetyl-CoA <=> (S)-3-Hydroxy-3-methylglutaryl-CoA. (S)-3-Hydroxy-3-methylglutaryl-CoA + CoA <=> Acetyl-CoA + H2O + Acetoacetyl-CoA (R01978, EC 2.3.3.10). Catalysed by hydroxymethylglutaryl-CoA synthase: hmcM (uc509_1527).
Step 3: (S)-3-Hydroxy-3-methylglutaryl-CoA <=> (R)-Mevalonate. Reaction R02082. No gene is listed for this step.
Step 4: (R)-Mevalonate <=> (R)-5-Phosphomevalonate. ATP + (R)-Mevalonate <=> ADP + (R)-5-Phosphomevalonate (R02245, EC 2.7.1.36). Catalysed by mevalonate kinase: mvk (uc509_0431).
Step 5: (R)-5-Phosphomevalonate <=> (R)-5-Diphosphomevalonate. ATP + (R)-5-Phosphomevalonate <=> ADP + (R)-5-Diphosphomevalonate (R03245, EC 2.7.4.2). Catalysed by phosphomevalonate kinase: uc509_0433.
Step 6: (R)-5-Diphosphomevalonate <=> Isopentenyl diphosphate. ATP + (R)-5-Diphosphomevalonate <=> ADP + Orthophosphate + Isopentenyl diphosphate + CO2 (R01121, EC 4.1.1.33). Catalysed by diphosphomevalonate decarboxylase: mvaD (uc509_0432).
Step 7: Isopentenyl diphosphate <=> Dimethylallyl diphosphate (R01123, EC 5.3.3.2). Catalysed by isopentenyl-diphosphate Delta-isomerase: fni (uc509_0435).

[Reaction sequence 13 (genes listed for only part of it)]
Step 1: Ammonia <=> L-Glutamine. ATP + L-Glutamate + Ammonia <=> ADP + Orthophosphate + L-Glutamine (R00253, EC 6.3.1.2). Catalysed by glutamine synthetase: glnA (uc509_2179).
Step 2: L-Glutamine <=> Carbamoyl phosphate. 2 ATP + L-Glutamine + HCO3- + H2O <=> 2 ADP + Orthophosphate + L-Glutamate + Carbamoyl phosphate (R00575, EC 6.3.5.5). Catalysed by carbamoyl-phosphate synthase large subunit: carB (uc509_1387); carbamoyl-phosphate synthase small subunit: carA (uc509_1545).
Step 3: Carbamoyl phosphate <=> L-Citrulline. Carbamoyl phosphate + L-Ornithine <=> Orthophosphate + L-Citrulline (R01398, EC 2.1.3.3). Catalysed by ornithine carbamoyltransferase: argF (uc509_0820), argF (uc509_2008).
Step 4: L-Citrulline <=> N-(L-Arginino)succinate. ATP + L-Citrulline + L-Aspartate <=> AMP + Diphosphate + N-(L-Arginino)succinate (R01954, EC 6.3.4.5). Catalysed by argininosuccinate synthase: argG (uc509_0113).
Step 5: N-(L-Arginino)succinate <=> L-Arginine. N-(L-Arginino)succinate <=> Fumarate + L-Arginine (R01086, EC 4.3.2.1). Catalysed by argininosuccinate lyase: argH (uc509_0114).
Step 6: L-Arginine <=> CO2 + Ammonia. Reaction R13308. No gene is listed for this step.

[Reaction sequence 14]
Step 1: 3-Methyl-2-oxobutanoic acid + Acetyl-CoA <=> alpha-Isopropylmalate. alpha-Isopropylmalate + CoA <=> Acetyl-CoA + 3-Methyl-2-oxobutanoic acid + H2O (R01213, EC 2.3.3.13). Catalysed by 2-isopropylmalate synthase: uc509_1226.
Step 2: alpha-Isopropylmalate <=> (2R,3S)-3-Isopropylmalate. alpha-Isopropylmalate <=> 2-Isopropylmaleate + H2O (R03968, EC 4.2.1.33). Catalysed by 3-isopropylmalate/(R)-2-methylmalate dehydratase small subunit: leuD (uc509_1237). Then: (2R,3S)-3-Isopropylmalate <=> 2-Isopropylmaleate + H2O (R04001, EC 4.2.1.33). Catalysed by 3-isopropylmalate/(R)-2-methylmalate dehydratase small subunit: leuD.
Step 3: (2R,3S)-3-Isopropylmalate => 4-Methyl-2-oxopentanoate. (2R,3S)-3-Isopropylmalate + NAD+ <=> (2S)-2-Isopropyl-3-oxosuccinate + NADH + H+ (R04426, EC 1.1.1.85). Catalysed by 3-isopropylmalate dehydrogenase: icd (uc509_1232). Then: 4-Methyl-2-oxopentanoate + CO2 <=> (2S)-2-Isopropyl-3-oxosuccinate (R01652). Non-enzymatic.

[Reaction sequence 15]
Step 1: Chorismate <=> Prephenate (R01715, EC 5.4.99.5). Catalysed by chorismate mutase: ywiC (uc509_2176).
Step 2: Prephenate <=> Phenylpyruvate. Prephenate <=> Phenylpyruvate + H2O + CO2 (R01373, EC 4.2.1.51). Catalysed by prephenate dehydratase: pheA (uc509_1689).
Step 3: Phenylpyruvate <=> L-Phenylalanine. L-Phenylalanine + 2-Oxoglutarate <=> Phenylpyruvate + L-Glutamate (R00694, EC 2.6.1.9). Catalysed by histidinol-phosphate aminotransferase: hisC.

[Reaction sequence 16 (genes listed for only part of it)]
Step 1: D-Glucose 1-phosphate <=> ADP-glucose. ATP + D-Glucose 1-phosphate <=> Diphosphate + ADP-glucose (R00948, EC 2.7.7.27). Catalysed by glucose-1-phosphate adenylyltransferase: glgD (uc509_0690), glgD (uc509_0691).
Step 2: ADP-glucose <=> Amylose. ADP-glucose + Amylose <=> ADP + Amylose (R02421, EC 2.4.1.21). Catalysed by starch synthase: glgA (uc509_0692).
Step 3: Amylose <=> Starch (R02110, EC 2.4.1.18). Catalysed by 1,4-alpha-glucan branching enzyme: glgB (uc509_0132).
Step 4: Starch <=> Maltodextrin. Reaction R11261. No gene is listed for this step.
Step 5: Maltodextrin <=> 1-alpha-D-[(1->4)-alpha-D-Glucosyl](n-1)-alpha-D-glucopyranoside. Reaction R01824. No gene is listed for this step.
Step 6: 1-alpha-D-[(1->4)-alpha-D-Glucosyl](n-1)-alpha-D-glucopyranoside <=> alpha,alpha-Trehalose. Reaction R11256. No gene is listed for this step.

[Further reactions]
(S)-3-Hydroxy-3-methylglutaryl-CoA <=> (R)-Mevalonate. (R)-Mevalonate + CoA + 2 NAD+ <=> (S)-3-Hydroxy-3-methylglutaryl-CoA + 2 NADH + 2 H+ (R02081, EC 1.1.1.88). Catalysed by hydroxymethylglutaryl-CoA reductase: mvaA (uc509_1525).
Protoporphyrin <=> Heme. Protoporphyrin + Fe2+ <=> Heme + 2 H+ (R00310, EC 4.98.1.1). Catalysed by protoporphyrin/coproporphyrin ferrochelatase: hemH (uc509_1522).
Glycine <=> L-Serine. 5,10-Methylenetetrahydrofolate + Glycine + H2O <=> Tetrahydrofolate + L-Serine (R00945, EC 2.1.2.1). Catalysed by glycine hydroxymethyltransferase: glyA (uc509_0602).
Glycine <=> Ammonia. Glycine + Tetrahydrofolate + NAD+ <=> 5,10-Methylenetetrahydrofolate + Ammonia + CO2 + NADH + H+ (R01221, EC 1.4.1.27). Catalysed by dihydrolipoyl dehydrogenase: pdhD (uc509_0031).
2-Methoxy-6-all-trans-polyprenyl-1,4-benzoquinol <=> 5-Methoxy-2-methyl-3-(all-trans-polyprenyl)benzene-1,4-diol. S-Adenosyl-L-methionine + 2-Methoxy-6-all-trans-polyprenyl-1,4-benzoquinol <=> S-Adenosyl-L-homocysteine + 5-Methoxy-2-methyl-3-(all-trans-polyprenyl)benzene-1,4-diol (R09737, EC 2.1.1.201). Catalysed by demethylmenaquinone methyltransferase / 2-methoxy-6-polyprenyl-1,4-benzoquinol methylase: ubiE.
D-Fructose 6-phosphate <=> D-Mannose 6-phosphate. D-Mannose 6-phosphate <=> D-Fructose 6-phosphate (R00772, EC 5.3.1.8). Catalysed by mannose-6-phosphate isomerase: pmi (uc509_0782).
D-Glyceraldehyde 3-phosphate + Pyruvate <=> 1-Deoxy-D-xylulose 5-phosphate. Pyruvate + D-Glyceraldehyde 3-phosphate <=> 1-Deoxy-D-xylulose 5-phosphate + CO2 (R05636, EC 2.2.1.7). Catalysed by 1-deoxy-D-xylulose-5-phosphate synthase: dxsB (uc509_1441), dxsB (uc509_1625).
Anthraniloyl-CoA <=> 2-Methylquinolin-4-ol. Anthraniloyl-CoA + 2 Malonyl-CoA <=> 2-Methylquinolin-4-ol + 3 CO2 + 3 CoA (R12049, EC 2.3.1.-). Catalysed by acyl carrier protein: acpP (uc509_0785).
Indoleglycerol phosphate <=> Indole. Indoleglycerol phosphate <=> Indole + D-Glyceraldehyde 3-phosphate (R02340, EC 4.2.1.20). Catalysed by tryptophan synthase alpha chain: trpA; tryptophan synthase beta chain: trpB.
L-Methionine <=> S-Adenosyl-L-methionine. Orthophosphate + Diphosphate + S-Adenosyl-L-methionine <=> ATP + L-Methionine + H2O (R00177, EC 2.5.1.6). Catalysed by S-adenosylmethionine synthetase: metK (uc509_1876).
Citrate <=> cis-Aconitate. Citrate <=> cis-Aconitate + H2O (R01325, EC 4.2.1.3). Catalysed by aconitate hydratase A / 2-methylisocitrate dehydratase: citB (uc509_0665).
cis-Aconitate <=> Isocitrate. Isocitrate <=> cis-Aconitate + H2O (R01900, EC 4.2.1.3). Catalysed by aconitate hydratase A / 2-methylisocitrate dehydratase: citB.
2-Dehydropantoate <=> (R)-Pantoate. (R)-Pantoate + NADP+ <=> 2-Dehydropantoate + NADPH + H+ (R02472, EC 1.1.1.169). Catalysed by 2-dehydropantoate 2-reductase: panE (uc509_1334), uc509_p5006.
L-Arogenate <=> L-Phenylalanine. L-Arogenate <=> L-Phenylalanine + H2O + CO2 (R00691, EC 4.2.1.51). Catalysed by prephenate dehydratase: pheA.
trans,trans-Farnesyl diphosphate <=> di-trans,poly-cis-Undecaprenyl diphosphate. trans,trans-Farnesyl diphosphate + 8 Isopentenyl diphosphate <=> di-trans,poly-cis-Undecaprenyl diphosphate + 8 Diphosphate (R06447, EC 2.5.1.31). Catalysed by undecaprenyl diphosphate synthase: uppS (uc509_2111).
Acyl-carrier protein + Malonyl-CoA <=> Malonyl-[acyl-carrier protein]. Malonyl-CoA + Acyl-carrier protein <=> CoA + Malonyl-[acyl-carrier protein] (R01626, EC 2.3.1.39). Catalysed by [acyl-carrier-protein] S-malonyltransferase: fabD (uc509_0786).

This pathway is Biosynthesis of secondary metabolites - Lactococcus lactis subsp. cremoris UC509.9.
KEGG pathway lli01110
Class: Pathway map
